One subsystem of Clostridium_sp__JCC_SEED_model (LuisSoares/MMinte), a genome-scale metabolic model of Clostridium saudiense: 19 reactions and 20 genes.
The model file names no subsystems; reactions are grouped by the subsystem or pathway that their identifiers have in BiGG, VMH, KEGG or MetaCyc, so a group may be only a fragment of its pathway.

- Neu5Ac <=> Pyruvate + N-Acetyl-D-mannosamine in the cytosol_0. N Acetylneuraminate pyruvate lyase N acetyl D mannosamine forming (EC 2.7.1.59, 4.1.3.3, 4.2.1.66), encoded by fig|1414720.3.peg.801 or fig|1414720.3.peg.801.
- ATP + N-Acetyl-D-mannosamine <=> ADP + H+ + N-Acetylmannosamine 6-phosphate in the cytosol_0. ATP:N-acyl-D-mannosamine 6-phosphotransferase (EC 2.7.1.60), encoded by fig|1414720.3.peg.804.
- N-Acetyl-D-glucosamine 6-phosphate <=> N-Acetylmannosamine 6-phosphate in the cytosol_0. N-Acetyl-D-glucosamine 6-phosphate 2-epimerase (EC 5.1.3.9), encoded by fig|1414720.3.peg.800.
- ATP + L-Arabinose <=> ADP + H+ + beta-L-Arabinose 1-phosphate in the cytosol_0. ATP:L-arabinose 1-phosphotransferase (EC 2.7.1.46), encoded by fig|1414720.3.peg.2151.
- CDPparatose <=> CDPtyvelose in the cytosol_0. CDP-3,6-dideoxy-D-glucose 2-epimerase (EC 5.1.3.10), encoded by fig|1414720.3.peg.2787.
- N-Acetyl-D-glucosamine 6-phosphate <=> N-Acetyl-D-glucosamine1-phosphate in the cytosol_0. N-Acetyl-D-glucosamine 1-phosphate 1,6-phosphomutase (EC 5.4.2.3), encoded by fig|1414720.3.peg.1283.
- UTP + N-Acetyl-D-glucosamine1-phosphate <=> PPi + UDP-N-acetylglucosamine in the cytosol_0. UTP:N-acetyl-alpha-D-glucosamine-1-phosphate uridylyltransferase (EC 2.7.7.23), encoded by (fig|1414720.3.peg.2419 and fig|1414720.3.peg.2419) or fig|1414720.3.peg.3284.
- H2O + UDP-N-acetylglucosamine => UDP + N-Acetyl-D-mannosamine in the cytosol_0. UDP-N-acetyl-D-glucosamine 2-epimerase (EC 3.2.1.183, 5.1.3.14), encoded by fig|1414720.3.peg.2787.
- UDP-N-acetylglucosamine <=> UDP-N-acetyl-D-galactosamine in the cytosol_0. UDP-N-acetyl-D-glucosamine 4-epimerase (EC 5.1.3.2, 5.1.3.7), encoded by fig|1414720.3.peg.3257.
- UDP-N-acetylglucosamine <=> UDP-N-acetyl-D-mannosamine in the cytosol_0. UDP-N-acetyl-D-glucosamine 2-epimerase (EC 5.1.3.14), encoded by fig|1414720.3.peg.2787.
- UDP-N-acetylglucosamine + Phosphoenolpyruvate <=> Phosphate + UDP-N-acetylglucosamine enolpyruvate in the cytosol_0. Phosphoenolpyruvate UDP N acetyl D glucosamine 1 carboxyvinyl transferase (EC 2.5.1.7), encoded by fig|1414720.3.peg.1455 or fig|1414720.3.peg.2227.
- NADP + UDP-MurNAc <=> NADPH + H+ + UDP-N-acetylglucosamine enolpyruvate in the cytosol_0. UDP-N-acetylmuramate:NADP+ oxidoreductase (EC 1.1.1.158, 1.3.1.98), encoded by fig|1414720.3.peg.1578.
- H2O + N-Acetyl-D-glucosamine 6-phosphate <=> Acetate + D-Glucosamine phosphate in the cytosol_0. N-Acetyl-D-glucosamine-6-phosphate amidohydrolase (EC 3.5.1.25), encoded by fig|1414720.3.peg.2234.
- H2O + D-Glucosamine phosphate => NH3 + D-fructose-6-phosphate in the cytosol_0. D glucosamine 6 phosphate aminohydrolase ketol isomerizing (EC 3.5.99.6), encoded by fig|1414720.3.peg.3039.
- ATP + GLUM <=> ADP + H+ + D-Glucosamine phosphate in the cytosol_0. ATP D glucosamine 6 phosphotransferase (EC 2.7.1.1, 2.7.1.8), encoded by fig|1414720.3.peg.2934.
- D-Glucosamine1-phosphate <=> D-Glucosamine phosphate in the cytosol_0. D-Glucosamine 1-phosphate 1,6-phosphomutase (EC 5.4.2.10), encoded by fig|1414720.3.peg.2580 or fig|1414720.3.peg.2768.
- H2O + Chitobiose => 2 N-Acetyl-D-glucosamine in the cytosol_0. chitobiose N acetylglucosaminohydrolase (EC 3.2.1.52), encoded by fig|1414720.3.peg.1617 or fig|1414720.3.peg.272.
- Acetyl-CoA + D-Glucosamine1-phosphate => CoA + H+ + N-Acetyl-D-glucosamine1-phosphate in the cytosol_0. Acetyl-CoA:D-glucosamine-1-phosphate N-acetyltransferase (EC 2.3.1.157), encoded by fig|1414720.3.peg.2419 and fig|1414720.3.peg.2419.
- ATP + D-Galacturonate <=> ADP + H+ + D-Galacturonate 1-phosphate in the cytosol_0. ATP:D-galacturonate 1-phosphotransferase (EC 2.7.1.44), encoded by fig|1414720.3.peg.1885.

Subsystem: Amino sugar and nucleotide sugar metabolism